AGORA2 Enterococcus saccharolyticus DSM8903: NAD metabolism
Organism: Enterococcus saccharolyticus DSM8903
15 reactions and 12 genes.

- L-aspartate + H2O + O2 -> Hydrogen peroxide + Ammonium + Oxaloacetate in the cytosol. L-aspartate oxidase (EC 1.4.3.16), encoded by g.1031.peg.1271.
- L-aspartate + O2 -> Hydrogen peroxide + H+ + Iminoaspartate in the cytosol. L-aspartate oxidase (EC 1.4.3.16), encoded by g.1031.peg.1271.
- Dihydroxyacetone phosphate + Iminoaspartate -> 2 H2O + phosphate + quinolinate(2-) in the cytosol. quinolinate synthase (EC 4.1.99.-), encoded by g.1031.peg.1387.
- 2 H+ + 5-Phospho-alpha-D-ribose 1-diphosphate + quinolinate(2-) -> CO2 + Nicotinate D-ribonucleotide + Diphosphate in the cytosol. Nicotinate-Nucleotide Diphosphorylase (Carboxylating) (EC 2.4.2.19), encoded by g.1031.peg.1285.
- ATP + H+ + Nicotinate D-ribonucleotide -> Deamino-NAD+ + Diphosphate in the cytosol. Nicotinate-Nucleotide Adenylyltransferase (EC 2.7.7.1, 2.7.7.18), encoded by g.1031.peg.1397 or (g.1031.peg.2725 or g.1031.peg.251 or g.1031.peg.1186) or g.1031.peg.1397.
- ATP + Deamino-NAD+ + Ammonium -> AMP + H+ + NAD+ + Diphosphate in the cytosol. NAD synthase (nh3) (EC 6.3.1.5, 6.3.5.1), encoded by g.1031.peg.147.
- ATP + Deamino-NAD+ + L-glutamine + H2O -> AMP + L-glutamate + H+ + NAD+ + Diphosphate in the cytosol. NAD Synthase (Glutamine-Hydrolysing) (EC 6.3.5.1), encoded by g.1031.peg.147.
- 5,6-Dimethylbenzimidazole + Nicotinate D-ribonucleotide -> N1-(5-Phospho-alpha-D-ribosyl)-5,6-dimethylbenzimidazole + H+ + Nicotinate in the cytosol. Nicotinate-nucleotide dimethylbenzimidazole phosphoribosyltransferase (EC 2.4.2.21), no gene assigned.
- H+ + Nicotinate + 5-Phospho-alpha-D-ribose 1-diphosphate -> Nicotinate D-ribonucleotide + Diphosphate in the cytosol. NAPRTase (EC 2.4.2.11), encoded by g.1031.peg.2524.
- H+ + Nicotinate + alpha-D-Ribose 1-phosphate <-> Nicotinate D-ribonucleoside + phosphate in the cytosol. nucleotide phosphatase (EC 2.4.2.1), encoded by g.1031.peg.1873.
- ATP + NAD+ -> ADP + H+ + NADP+ in the cytosol. NAD Kinase (EC 2.7.1.23), encoded by g.1031.peg.1255.
- dTTP + NAD+ -> dTDP + H+ + NADP+ in the cytosol. NAD kinase (dTTP) (EC 2.7.1.23), encoded by g.1031.peg.1255.
- ATP + H+ + NMN -> NAD+ + Diphosphate in the cytosol. nicotinamide-nucleotide adenylyltransferase (EC 2.7.7.1, 2.7.7.18), encoded by (g.1031.peg.1186 or g.1031.peg.2725 or g.1031.peg.251) or g.1031.peg.1397.
- ADP + H+ + NMN -> ATP + N-Ribosylnicotinamide in the cytosol. NMN phosphatase (EC 3.1.3.2), encoded by g.1031.peg.1576.
- phosphate + N-Ribosylnicotinamide <-> H+ + Nicotinamide + alpha-D-Ribose 1-phosphate in the cytosol. Purine-Nucleoside Phosphorylase (EC 2.4.2.-, 2.4.2.1), encoded by g.1031.peg.1873 or g.1031.peg.1873.

Genes: g.1031.peg.1271, g.1031.peg.1255, g.1031.peg.147, g.1031.peg.2524, g.1031.peg.1186, g.1031.peg.2725, g.1031.peg.251, g.1031.peg.1397, g.1031.peg.1576, g.1031.peg.1285, g.1031.peg.1873, g.1031.peg.1387